One subsystem of Gut microbiome atlas model msp_0237, a genome-scale metabolic model of Roseburia sp. CAG:182 (metagenomic species pangenome msp_0237): 12 reactions.
The model file names no subsystems; reactions are grouped by the subsystem or pathway that their identifiers have in BiGG, VMH, KEGG or MetaCyc, so a group may be only a fragment of its pathway.

- UTP + Glucose-1-phosphate <-> PPi + UDP-glucose in the cytosol. UTP:alpha-D-glucose-1-phosphate uridylyltransferase (EC 2.7.7.9), no gene assigned.
- H2O + 2 NAD + UDP-glucose -> 2 NADH + 3 H+ + UDPglucuronate in the cytosol. UDPglucose:NAD+ oxidoreductase (EC 1.1.1.22), no gene assigned.
- NADP + Xylose <-> NADPH + H+ + D-Xylonolactone in the cytosol. D-xylose:NADP+ 1-oxidoreductase (EC 1.1.1.179), no gene assigned.
- ATP + D-Ribulose -> ADP + D-Ribulose5-phosphate in the cytosol. ATP:D-ribulose 5-phosphotransferase (EC 2.7.1.16, 2.7.1.47), no gene assigned.
- NADH + H+ + 2,5-Diketo-3-deoxy-D-gluconate -> NAD + 2-keto-3-deoxygluconate in the cytosol. 2-Dehydro-3-deoxy-D-gluconate:NAD+ 5-oxidoreductase (EC 1.1.1.125, 1.1.1.127), no gene assigned.
- ATP + D-Lyxulose -> ADP + D-Xylulose5-phosphate in the cytosol. ATP:D-xylulose 5-phosphotransferase (EC 2.7.1.17), no gene assigned.
- L-ribulose-5-phosphate <-> D-Xylulose5-phosphate in the cytosol. L-ribulose-5-phosphate 4-epimerase (EC 5.1.3.4), no gene assigned.
- L-Arabinose <-> L-Ribulose in the cytosol. L-Arabinose ketol-isomerase (EC 5.3.1.4), no gene assigned.
- ATP + L-Ribulose -> ADP + L-ribulose-5-phosphate in the cytosol. ATP:L-ribulose 5-phosphotransferase (EC 2.7.1.16), no gene assigned.
- ATP + L-Lyxulose <-> ADP + L-Xylulose 1-phosphate in the cytosol. ATP:L-rhamnulose 1-phosphotransferase (EC 2.7.1.5), no gene assigned.
- L-Xylulose 1-phosphate -> Glycerone-phosphate + Glycolaldehyde in the cytosol. L-Xylulose 1-phosphate lactaldehyde-lyase (EC 4.1.2.19), no gene assigned.
- NAD + D-Mannonate <-> NADH + H+ + D-Fructuronate in the cytosol. D-Mannonate:NAD+ 5-oxidoreductase (EC 1.1.1.57), no gene assigned.

Subsystem: Pentose and glucuronate interconversions